One subsystem of 1206733.4 (emmamglass/ProbioticsAndWomensHealth), a genome-scale metabolic model of Nocardia niigatensis NBRC 100131: 11 reactions and 15 genes.
The model file names no subsystems; reactions are grouped by the subsystem or pathway that their identifiers have in BiGG, VMH, KEGG or MetaCyc, so a group may be only a fragment of its pathway.
Gene identifiers with a prefix, such as actw:F7P10_23695, appear to be sequence matches in KEGG and can belong to other species.

- Chloroacetic acid + H2O <=> Cl- + Glycolate + H+ in the cytosol. Chloroacetic acid halidohydrolase (EC 3.8.1.2, 3.8.1.3), encoded by actw:F7P10_23695 or buz:AYM40_22975 or nno:NONO_c71970 or nno:NONO_c41970.
- 2,4,5-Trichloro-2,5-cyclohexadiene-1-ol + H2O <=> 2,5-Dichloro-2,5-cyclohexadiene-1,4-diol + H+ + Cl- in the cytosol. LINB2-RXN (EC 3.8.1.5), encoded by hlc:CHINAEXTREME17700 or cbs:COXBURSA331_A1370 or nsr:NS506_04629.
- 1,3,4,6-Tetrachloro-1,4-cyclohexadiene + H2O <=> H+ + Cl- + 2,4,5-Trichloro-2,5-cyclohexadiene-1-ol in the cytosol. 1,3,4,6-Tetrachloro-1,4-cyclohexadiene chlorohydrolase (EC 3.8.1.5), encoded by hlc:CHINAEXTREME17700 or cbs:COXBURSA331_A1370 or nsr:NS506_04629.
- beta-BHC + H2O <=> beta-2,3,4,5,6-Pentachlorocyclohexanol + H+ + Cl- in the cytosol. beta-hexachlorocyclohexane halidohydrolase (EC 3.8.1.5), encoded by hlc:CHINAEXTREME17700 or cbs:COXBURSA331_A1370 or nsr:NS506_04629.
- H2O + beta-2,3,4,5,6-Pentachlorocyclohexanol <=> beta-2,3,5,6-Tetrachloro-1,4-cyclohexanediol + H+ + Cl- in the cytosol. beta-2,3,4,5,6-Pentachlorocyclohexanol halidohydrolase (EC 3.8.1.5), encoded by hlc:CHINAEXTREME17700 or cbs:COXBURSA331_A1370 or nsr:NS506_04629.
- trans-4-Carboxymethylenebut-2-en-4-olide + H2O <=> Maleylacetate + H+ in the cytosol. 4-carboxymethylenebut-2-en-4-olide lactonohydrolase (EC 3.1.1.45), encoded by llu:AKJ09_01258 or nsr:NS506_00846 or nbr:O3I_020765 or nsr:NS506_06950 or dpg:DESPIGER_0862 or tpx:Turpa_0281 or nah:F5544_16745 or mtai:Mtai_v1c03880.
- 4-Carboxymethylenebut-2-en-4-olide + H2O <=> H+ + Maleylacetate in the cytosol. 4-Carboxymethylenebut-2-en-4-olide lactonohydrolase (EC 3.1.1.45), encoded by llu:AKJ09_01258 or nsr:NS506_00846 or nbr:O3I_020765 or nsr:NS506_06950 or dpg:DESPIGER_0862 or tpx:Turpa_0281 or nah:F5544_16745 or mtai:Mtai_v1c03880.
- 2,5-Dichloro-carboxymethylenebut-2-en-4-olide + H2O => 2,5-Dichloro-4-oxohex-2-enedioate + H+ in the cytosol. 4-carboxymethylenebut-2-en-4-olide lactonohydrolase (EC 3.1.1.45), encoded by llu:AKJ09_01258 or nsr:NS506_00846 or nbr:O3I_020765 or nsr:NS506_06950 or dpg:DESPIGER_0862 or tpx:Turpa_0281 or nah:F5544_16745 or mtai:Mtai_v1c03880.
- 2,3,5-Trichlorodienelactone + H2O => 2,3,5-Trichloromaleylacetate + H+ in the cytosol. 2,3,5-trichlorodienelactone lactonohydrolase (EC 3.1.1.45), encoded by llu:AKJ09_01258 or nsr:NS506_00846 or nbr:O3I_020765 or nsr:NS506_06950 or dpg:DESPIGER_0862 or tpx:Turpa_0281 or nah:F5544_16745 or mtai:Mtai_v1c03880.
- Protoanemonin + H2O <=> cis-Acetylacrylate + H+ in the cytosol. Protoanemonin lactonohydrolase (EC 3.1.1.45), encoded by llu:AKJ09_01258 or nsr:NS506_00846 or nbr:O3I_020765 or nsr:NS506_06950 or dpg:DESPIGER_0862 or tpx:Turpa_0281 or nah:F5544_16745 or mtai:Mtai_v1c03880.
- NADH + O2 + H+ + Phenol => Catechol + H2O + NAD in the cytosol. Phenol Hydroxylase (EC 1.14.13.M20), no gene assigned.

Subsystem: Chlorocyclohexane and chlorobenzene degradation